One subsystem of bin.2 (chinnyy/Gapseq_sponge_MAGs), a genome-scale metabolic model of an organism or community that the file does not name: 11 reactions and 2 genes.
The model file names no subsystems; reactions are grouped by the subsystem or pathway that their identifiers have in BiGG, VMH, KEGG or MetaCyc, so a group may be only a fragment of its pathway.

- Phosphate + Adenosine ⇌ Adenine + Ribose 1-phosphate in the cytosol. Adenosine:phosphate alpha-D-ribosyltransferase (EC 2.4.2.1), encoded by contig_16_1722479_1721841.
- Phosphate + Deoxyadenosine ⇌ Adenine + deoxyribose-1-phosphate in the cytosol. Deoxyadenosine:orthophosphate ribosyltransferase (EC 2.4.2.1), encoded by contig_16_1722479_1721841.
- Phosphate + Deoxyguanosine ⇌ Guanine + deoxyribose-1-phosphate in the cytosol. Deoxyguanosine:orthophosphate ribosyltransferase (EC 2.4.2.1), encoded by contig_16_1722479_1721841 or contig_16_439492_440583.
- Phosphate + Guanosine ⇌ Ribose 1-phosphate + Guanine in the cytosol. guanosine:phosphate alpha-D-ribosyltransferase (EC 2.4.2.1), encoded by contig_16_1722479_1721841.
- Phosphate + Inosine ⇌ Ribose 1-phosphate + HYXN in the cytosol. inosine:phosphate alpha-D-ribosyltransferase (EC 2.4.2.1), encoded by contig_16_1722479_1721841.
- Phosphate + Deoxyinosine ⇌ HYXN + deoxyribose-1-phosphate in the cytosol. Deoxyinosine:orthophosphate ribosyltransferase (EC 2.4.2.1), encoded by contig_16_1722479_1721841 or contig_16_439492_440583.
- Phosphate + Deoxyuridine ⇌ Uracil + deoxyribose-1-phosphate in the cytosol. deoxyuridine:orthophosphate 2-deoxy-D-ribosyltransferase (EC 2.4.2.1), encoded by contig_16_1722479_1721841 or contig_16_439492_440583.
- Phosphate + Nebularine ⇌ Ribose 1-phosphate + Purine in the cytosol. purine-nucleoside:phosphate ribosyltransferase (EC 2.4.2.1), encoded by contig_16_1722479_1721841.
- Phosphate + N-Ribosylnicotinamide → H+ + Ribose 1-phosphate + Nicotinamide in the cytosol. N-Ribosylnicotinamide:orthophosphate ribosyltransferase (EC 2.4.2.1), encoded by contig_16_1722479_1721841.
- Phosphate + Nicotinate D-ribonucleoside → H+ + Ribose 1-phosphate + Niacin in the cytosol. Nicotinate D-ribonucleoside:orthophosphate ribosyltransferase (EC 2.4.2.1), encoded by contig_16_1722479_1721841.
- Phosphate + Xanthosine → Ribose 1-phosphate + XAN in the cytosol. Xanthosine:orthophosphate ribosyltransferase (EC 2.4.2.1), encoded by contig_16_1722479_1721841.

Subsystem: adenosine nucleotides degradation II